Pathway: Lysine biosynthesis - Corynebacterium pseudotuberculosis Cp162
KEGG pathway cou00300
Organism: Corynebacterium pseudotuberculosis Cp162 (Prokaryotes > Bacteria > Actinomycetota > Corynebacterium)
Genes are placed on KEGG's reference pathway by orthology. The organism may not use every step.
Class: Metabolism > Amino acid metabolism

Lysine biosynthesis, succinyl-DAP pathway, aspartate => lysine (module M00016, complete in this genome):
1. L-Aspartate => 4-Phospho-L-aspartate. ATP + L-Aspartate <=> ADP + 4-Phospho-L-aspartate (R00480, EC 2.7.2.4). Catalysed by aspartate kinase: CP162_01000.
2. 4-Phospho-L-aspartate => L-Aspartate 4-semialdehyde. L-Aspartate 4-semialdehyde + Orthophosphate + NADP+ <=> 4-Phospho-L-aspartate + NADPH + H+ (R02291, EC 1.2.1.11). Catalysed by aspartate-semialdehyde dehydrogenase: CP162_01010.
3. L-Aspartate 4-semialdehyde => (2S,4S)-4-Hydroxy-2,3,4,5-tetrahydrodipicolinate. L-Aspartate 4-semialdehyde + Pyruvate <=> (2S,4S)-4-Hydroxy-2,3,4,5-tetrahydrodipicolinate + H2O (R10147, EC 4.3.3.7). Catalysed by 4-hydroxy-tetrahydrodipicolinate synthase: dapA (CP162_04740), CP162_10650, CP162_08335.
4. (2S,4S)-4-Hydroxy-2,3,4,5-tetrahydrodipicolinate => 2,3,4,5-Tetrahydrodipicolinate. 2,3,4,5-Tetrahydrodipicolinate + NAD+ + H2O <=> (2S,4S)-4-Hydroxy-2,3,4,5-tetrahydrodipicolinate + NADH + H+ (R04198, EC 1.17.1.8). Catalysed by 4-hydroxy-tetrahydrodipicolinate reductase: CP162_04730. Alternatively: 2,3,4,5-Tetrahydrodipicolinate + NADP+ + H2O <=> (2S,4S)-4-Hydroxy-2,3,4,5-tetrahydrodipicolinate + NADPH + H+ (R04199, EC 1.17.1.8). Catalysed by 4-hydroxy-tetrahydrodipicolinate reductase: CP162_04730.
5. 2,3,4,5-Tetrahydrodipicolinate => N-Succinyl-2-L-amino-6-oxoheptanedioate. Succinyl-CoA + 2,3,4,5-Tetrahydrodipicolinate + H2O <=> CoA + N-Succinyl-2-L-amino-6-oxoheptanedioate (R04365, EC 2.3.1.117). Catalysed by 2,3,4,5-tetrahydropyridine-2,6-dicarboxylate N-succinyltransferase: CP162_07205, dapD (CP162_07215).
6. N-Succinyl-2-L-amino-6-oxoheptanedioate <=> N-Succinyl-LL-2,6-diaminoheptanedioate. N-Succinyl-LL-2,6-diaminoheptanedioate + 2-Oxoglutarate <=> N-Succinyl-2-L-amino-6-oxoheptanedioate + L-Glutamate (R04475, EC 2.6.1.17). Catalysed by acetylornithine/N-succinyldiaminopimelate aminotransferase: CP162_06320; N-succinyldiaminopimelate aminotransferase: CP162_07405.
7. N-Succinyl-LL-2,6-diaminoheptanedioate => LL-2,6-Diaminoheptanedioate. N-Succinyl-LL-2,6-diaminoheptanedioate + H2O <=> Succinate + LL-2,6-Diaminoheptanedioate (R02734, EC 3.5.1.18). Catalysed by succinyl-diaminopimelate desuccinylase: CP162_07200.
8. LL-2,6-Diaminoheptanedioate <=> meso-2,6-Diaminoheptanedioate (R02735, EC 5.1.1.7). Catalysed by diaminopimelate epimerase: CP162_04850.
9. meso-2,6-Diaminoheptanedioate => L-Lysine. meso-2,6-Diaminoheptanedioate <=> L-Lysine + CO2 (R00451, EC 4.1.1.20). Catalysed by diaminopimelate decarboxylase: CP162_03145, lysA (CP162_06930).

Further reactions:
* meso-2,6-Diaminoheptanedioate => UDP-N-acetylmuramoyl-L-alanyl-gamma-D-glutamyl-meso-2,6-diaminopimelate. ATP + UDP-N-acetylmuramoyl-L-alanyl-D-glutamate + meso-2,6-Diaminoheptanedioate <=> ADP + Orthophosphate + UDP-N-acetylmuramoyl-L-alanyl-gamma-D-glutamyl-meso-2,6-diaminopimelate (R02788, EC 6.3.2.13). Catalysed by UDP-N-acetylmuramoyl-L-alanyl-D-glutamate--2,6-diaminopimelate ligase: CP162_04070.
* UDP-N-acetylmuramoyl-L-alanyl-gamma-D-glutamyl-meso-2,6-diaminopimelate => UDP-N-acetylmuramoyl-L-alanyl-D-glutamyl-6-carboxy-L-lysyl-D-alanyl-D-alanine. ATP + UDP-N-acetylmuramoyl-L-alanyl-gamma-D-glutamyl-meso-2,6-diaminopimelate + D-Alanyl-D-alanine <=> ADP + Orthophosphate + UDP-N-acetylmuramoyl-L-alanyl-D-glutamyl-6-carboxy-L-lysyl-D-alanyl-D-alanine (R04617, EC 6.3.2.10). Catalysed by UDP-N-acetylmuramoyl-tripeptide--D-alanyl-D-alanine ligase: murF (CP162_04075).
* L-Homoserine <=> L-Aspartate 4-semialdehyde. L-Homoserine + NAD+ <=> L-Aspartate 4-semialdehyde + NADH + H+ (R01773, EC 1.1.1.3). Catalysed by homoserine dehydrogenase: CP162_06925.
* L-Homoserine <=> L-Aspartate 4-semialdehyde. L-Homoserine + NADP+ <=> L-Aspartate 4-semialdehyde + NADPH + H+ (R01775, EC 1.1.1.3). Catalysed by homoserine dehydrogenase: CP162_06925.

Modules complete in this genome:
* Lysine biosynthesis, succinyl-DAP pathway, aspartate => lysine (M00016)
